One subsystem of Lactobacillus crispatus strain C037 (Tjmoutinho/Lactobacillus), a genome-scale metabolic model of Lactobacillus crispatus: 6 reactions and 2 genes.
The model file names no subsystems; reactions are grouped by the subsystem or pathway that their identifiers have in BiGG, VMH, KEGG or MetaCyc, so a group may be only a fragment of its pathway.

- H2O + Taurochenodeoxycholate <=> Taurine + Chenodiol in the cytosol. chenodeoxycholoyltaurine amidohydrolase (EC 3.5.1.24, 3.5.1.74), encoded by 47770__SBML_DOT*SBML_DOT__peg_._2174.
- H2O + Taurocholate <=> Taurine + Cholate in the cytosol. Taurocholate amidohydrolase (EC 3.5.1.24), encoded by 47770__SBML_DOT*SBML_DOT__peg_._2174.
- H2O + Glycocholate <=> Glycine + Cholate in the cytosol. Glycocholate amidohydrolase (EC 3.5.1.24), encoded by 47770__SBML_DOT*SBML_DOT__peg_._2174.
- H2O + Glycochenodeoxycholate <=> Glycine + Chenodiol in the cytosol. Glycochenodeoxycholate amidohydrolase (EC 3.5.1.24), encoded by 47770__SBML_DOT*SBML_DOT__peg_._2174.
- Propionyl-CoA + Choloyl-CoA <=> CoA + 3alpha,7alpha,12alpha-Trihydroxy-5beta-24-oxocholestanoyl-CoA in the cytosol. 3alpha,7alpha,12alpha-trihydroxy-5beta-cholanoyl-CoA:propanoyl-CoA C-acyltransferase (EC 2.3.1.176), encoded by 47770__SBML_DOT*SBML_DOT__peg_._1232.
- Propionyl-CoA + Chenodeoxycholoyl-CoA <=> CoA + 3alpha,7alpha-Dihydroxy-5beta-24-oxocholestanoyl-CoA in the cytosol. Propanoyl-CoA:acetyl-CoA C-acyltransferase (EC 2.3.1.176), encoded by 47770__SBML_DOT*SBML_DOT__peg_._1232.

Genes: 47770__SBML_DOT*SBML_DOT__peg_._2174, 47770__SBML_DOT*SBML_DOT__peg_._1232

Subsystem: Primary bile acid biosynthesis